SRR9206303.asm1 (Gibbons-Lab/2021_microbiome_course_data): Tyrosine, Tryptophan, and Phenylalanine Metabolism
Organism: an organism or community that the file does not name
18 reactions and 16 genes.
The model file names no subsystems; reactions are grouped by the subsystem or pathway that their identifiers have in BiGG, VMH, KEGG or MetaCyc, so a group may be only a fragment of its pathway.

reaction | equation | compartment | EC | gene rule | PMID
DDPA: 3-deoxy-D-arabino-heptulosonate 7-phosphate synthetase | D-Erythrose 4-phosphate + H2O + Phosphoenolpyruvate → 2-Dehydro-3-deoxy-D-arabino-heptonate 7-phosphate + Phosphate | cytosol | 2.5.1.54 | k141_78_191 | -
DHQS: 3-dehydroquinate synthase | 2-Dehydro-3-deoxy-D-arabino-heptonate 7-phosphate → 3-Dehydroquinate + Phosphate | cytosol | 4.2.3.4 | k141_64_41 | -
DHQTi: 3-dehydroquinate dehydratase, irreversible | 3-Dehydroquinate → 3-Dehydroshikimate + H2O | cytosol | 4.2.1.10 | k141_22_56 or k141_64_41 or k141_78_112 | -
SHK3Dr: Shikimate dehydrogenase | 3-Dehydroshikimate + H+ + NADPH ⇌ NADP+ + Shikimate | cytosol | 1.1.1.25, 1.1.1.282 | k141_64_41 or k141_84_40 | -
SHKK: Shikimate kinase | ATP + Shikimate → ADP + H+ + Shikimate 5-phosphate | cytosol | 2.7.1.71 | k141_64_41 or k141_66_95 | -
PSCVT: 3-phosphoshikimate 1-carboxyvinyltransferase | Phosphoenolpyruvate + Shikimate 5-phosphate ⇌ 5-O-(1-Carboxyvinyl)-3-phosphoshikimate + Phosphate | cytosol | 2.5.1.19 | k141_22_18 or k141_64_41 | -
CHORS: Chorismate synthase | 5-O-(1-Carboxyvinyl)-3-phosphoshikimate → Chorismate + Phosphate | cytosol | 4.2.3.5 | k141_22_17 | -
CHORM: Chorismate mutase | Chorismate → Prephenate | cytosol | 5.4.99.5 | k141_78_190 or k141_78_191 | -
PPND: Prephenate dehydrogenase | NAD+ + Prephenate → 3-(4-Hydroxyphenyl)pyruvate + CO2 + NADH | cytosol | 1.3.1.12 | k141_19_19 or k141_22_18 | -
TYRTA: Tyrosine transaminase | 2-Oxoglutarate + L-Tyrosine ⇌ 3-(4-Hydroxyphenyl)pyruvate + L-Glutamate | cytosol | 2.6.1.1, 2.6.1.5, 2.6.1.57, 2.6.1.9 | k141_13_30 or k141_67_24 or k141_67_40 or k141_79_20 | -
PHETA1: Phenylalanine transaminase | 2-Oxoglutarate + L-Phenylalanine ⇌ L-Glutamate + Phenylpyruvate | cytosol | 2.6.1.1, 2.6.1.5, 2.6.1.57, 2.6.1.9 | k141_13_30 or k141_67_24 or k141_67_40 or k141_79_20 | -
PPNDH: Prephenate dehydratase | H+ + Prephenate → CO2 + H2O + Phenylpyruvate | cytosol | 4.2.1.51, 4.2.1.91 | k141_78_190 | -
ANPRT: Anthranilate phosphoribosyltransferase | Anthranilate + 5-Phospho-alpha-D-ribose 1-diphosphate → Diphosphate + N-(5-Phospho-D-ribosyl)anthranilate | cytosol | 2.4.2.18 | - | -
PRAIi: Phosphoribosylanthranilate isomerase (irreversible) | N-(5-Phospho-D-ribosyl)anthranilate → 1-(2-Carboxyphenylamino)-1-deoxy-D-ribulose 5-phosphate | cytosol | 5.3.1.24 | - | -
IGPS: Indole-3-glycerol-phosphate synthase | 1-(2-Carboxyphenylamino)-1-deoxy-D-ribulose 5-phosphate + H+ → C'-(3-Indolyl)-glycerol 3-phosphate + CO2 + H2O | cytosol | 4.1.1.48 | - | -
TRPS1: Tryptophan synthase (indoleglycerol phosphate) | C'-(3-Indolyl)-glycerol 3-phosphate + L-Serine → Glyceraldehyde 3-phosphate + H2O + L-Tryptophan | cytosol | 4.2.1.20 | - | -
TRPAS2: Tryptophanase (L-tryptophan) | H2O + L-Tryptophan ⇌ Indole + Ammonium + Pyruvate | cytosol | 4.1.99.1 | k141_21_5 | -
TRPS2: Tryptophan synthase (indole) | Indole + L-Serine → H2O + L-Tryptophan | cytosol | 4.2.1.122, 4.2.1.20 | k141_42_17 | -

Genes: k141_78_190, k141_78_191, k141_22_17, k141_64_41, k141_22_56, k141_78_112, k141_13_30, k141_67_24, k141_67_40, k141_79_20, k141_19_19, k141_22_18, k141_84_40, k141_66_95, k141_21_5, k141_42_17